1898205.8 (emmamglass/ProbioticsAndWomensHealth): Pantothenate and CoA biosynthesis
Organism: Oscillospiraceae bacterium
13 reactions and 16 genes.
The model file names no subsystems; reactions are grouped by the subsystem or pathway that their identifiers have in BiGG, VMH, KEGG or MetaCyc, so a group may be only a fragment of its pathway.
Gene identifiers with a prefix, such as rbp:B6259_01630, appear to be sequence matches in KEGG and can belong to other species.

1. Acetolactate Synthase (rxn33164_c), EC 2.2.1.6
   2 Pyruvate + H+ → ALCTT + CO2  (cytosol)
   Genes: rbp:B6259_01630 or rbp:B6259_09740 or dvm:DvMF_2624 or rbp:B6259_09735 or rbp:B6259_01625

2. 2,3-Dihydroxy-3-Methylbutanoate:Nadp+ Oxidoreductase (Isomerizing) (rxn33637_c), EC 1.1.1.86
   NADPH + H+ + ALCTT ⇌ NADP + 2,3-Dihydroxy-isovalerate  (cytosol)
   Genes: capr:EQM14_00240

3. 2,3-Dihydroxy-3-methylbutanoate hydro-lyase (rxn32553_c), EC 4.2.1.9
   2,3-Dihydroxy-isovalerate → H2O + 3-Methyl-2-oxobutanoate  (cytosol)
   Genes: ruj:E5Z56_03605

4. (R)-Pantoate:NADP+ 2-oxidoreductase (rxn37906_c), EC 1.1.1.169
   Pantoate + NADP ⇌ 2-Dehydropantoate + NADPH + H+  (cytosol)
   Genes: capr:EQM14_03135 or sdz:Asd1617_00381

5. CoA:apo-[acyl-carrier-protein] pantetheinephosphotransferase (rxn06023_c), EC 2.7.8.-, 2.7.8.7
   apo-ACP + CoA ⇌ Adenosine 3-5-bisphosphate + ACP  (cytosol)
   Genes: rbp:B6259_08290

6. ATP:pantothenate 4'-phosphotransferase (rxn02128_c), EC 2.7.1.33, 2.7.1.34
   Pantetheine + ATP ⇌ Phosphopantetheine + ADP + H+  (cytosol)
   Genes: rbp:B6259_02630

7. Pantetheine-Phosphate Adenylyltransferase (rxn32643_c), EC 2.7.7.3
   Phosphopantetheine + ATP → Dephospho-CoA + PPi  (cytosol)
   Genes: capr:EQM14_10450

8. Dephospho-CoA nucleotidohydrolase (rxn02176_c), EC 3.6.1.9
   H2O + Dephospho-CoA ⇌ AMP + 2 H+ + Phosphopantetheine  (cytosol)
   Genes: gle:CJD39_04015

9. Dephospho-Coa Kinase (rxn33067_c), EC 2.7.1.24
   ATP + Dephospho-CoA → ADP + CoA + H+  (cytosol)
   Genes: capr:EQM14_06810

10. ATP:pantothenate 4'-phosphotransferase (rxn12510_c), EC 2.7.1.33
   PAN + ATP ⇌ ADP + H+ + 4-phosphopantothenate  (cytosol)
   Genes: rbp:B6259_02630

11. (R)-4'-Phosphopantothenate:L-Cysteine Ligase (rxn09177_c), EC 6.3.2.5
   4-phosphopantothenate + CTP + L-Cysteine → PPi + CMP + 2 H+ + (R)-4'-Phosphopantothenoyl-L-cysteine  (cytosol)
   Genes: ast:Asulf_00329 or blab:EYS05_14610

12. N-[(R)-4'-Phosphopantothenoyl]-L-cysteine carboxy-lyase (rxn02341_c), EC 4.1.1.36
   (R)-4'-Phosphopantothenoyl-L-cysteine + H+ → CO2 + Phosphopantetheine  (cytosol)
   Genes: ast:Asulf_00329 or blab:EYS05_14610

13. ATP:pantothenate 4'-phosphotransferase (rxn03047_c), EC 2.7.1.33
   N-Pantothenoylcysteine + ATP ⇌ ADP + H+ + (R)-4'-Phosphopantothenoyl-L-cysteine  (cytosol)
   Genes: rbp:B6259_02630

Genes: rbp:B6259_01630, rbp:B6259_09740, dvm:DvMF_2624, rbp:B6259_09735, rbp:B6259_01625, capr:EQM14_10450, ast:Asulf_00329, blab:EYS05_14610, capr:EQM14_03135, sdz:Asd1617_00381, ruj:E5Z56_03605, rbp:B6259_08290, capr:EQM14_00240, gle:CJD39_04015, capr:EQM14_06810, rbp:B6259_02630